Polyketide sugar unit biosynthesis - Xylella fastidiosa subsp. sandyi Ann-1
KEGG pathway xfs00523
Organism: Xylella fastidiosa subsp. sandyi Ann-1 (Prokaryotes > Bacteria > other Gammaproteobacteria > Xylella)
Projected from a reference pathway through KEGG orthologs, so not all of it need apply to this organism.
Class: Metabolism > Metabolism of terpenoids and polyketides

[dTDP-L-Rha biosynthesis, Glc-1P => dTDP-L-Rha (module M00793, complete in this genome)]
1. D-Glucose 1-phosphate => dTDP-glucose. dTTP + D-Glucose 1-phosphate <=> Diphosphate + dTDP-glucose (R02328, EC 2.7.7.24). Catalysed by glucose-1-phosphate thymidylyltransferase: D934_02060.
2. dTDP-glucose => dTDP-4-oxo-6-deoxy-D-glucose. dTDP-glucose <=> dTDP-4-oxo-6-deoxy-D-glucose + H2O (R06513, EC 4.2.1.46). Catalysed by dTDP-glucose 4,6-dehydratase: D934_02055.
3. dTDP-4-oxo-6-deoxy-D-glucose <=> dTDP-4-dehydro-beta-L-rhamnose (R06514, EC 5.1.3.13). Catalysed by dTDP-4-dehydrorhamnose 3,5-epimerase: D934_02065.
4. dTDP-4-dehydro-beta-L-rhamnose => dTDP-L-rhamnose. dTDP-L-rhamnose + NADP+ <=> dTDP-4-dehydro-beta-L-rhamnose + NADPH + H+ (R02777, EC 1.1.1.133). Catalysed by dTDP-4-dehydrorhamnose reductase: D934_02070.

[Compounds on the reference map, across all species]
D-Glucose 1-phosphate; dTDP-4-dehydro-beta-L-rhamnose; dTDP-glucose; dTDP-6-deoxy-beta-L-talose; dTDP-L-rhamnose; dTDP-4-amino-4,6-dideoxy-D-glucose; dTDP-D-glucuronate; dTDP-3,4-dioxo-2,6-dideoxy-D-glucose; dTDP-D-fucose; dTDP-4-dimethylamino-4,6-dideoxy-5-C-methyl-D-allose; dTDP-4-oxo-5-C-methyl-L-rhamnose; dTDP-4-amino-4,6-dideoxy-5-C-methyl-D-allose; dTDP-4-oxo-6-deoxy-D-glucose; dTDP-3-oxo-6-deoxy-D-glucose; dTDP-3-oxo-4,6-dideoxy-D-glucose; dTDP-3-amino-3,4,6-trideoxy-D-glucose; dTDP-D-desosamine; dTDP-6-deoxy-D-allose; dTDP-3-methyl-4-oxo-2,6-dideoxy-L-allose; dTDP-L-mycarose; Maltol; dTDP-L-megosamine; dTDP-L-olivose; dTDP-L-oleandrose; dTDP-4-oxo-2,6-dideoxy-D-glucose; dTDP-3-amino-3,6-dideoxy-D-glucose; dTDP-4-oxo-6-deoxy-D-allose; dTDP-4-oxo-2,6-dideoxy-L-mannose; dTDP-4-oxo-2,6-dideoxy-D-allose; dTDP-D-mycaminose; dTDP-3-amino-2,3,6-trideoxy-4-keto-D-glucose; dTDP-5-dimethyl-L-lyxose; dTDP-3-oxo-2,6-dideoxy-D-glucose; dTDP-2,6-dideoxy-D-kanosamine; dTDP-D-angolosamine; dTDP-4-oxo-2,3,6-trideoxy-D-glucose; dTDP-4-amino-2,3,4,6-tetradeoxy-D-glucose; dTDP-D-forosamine; dTDP-3-methyl-4-oxo-2,6-dideoxy-D-glucose; dTDP-3-amino-3,6-dideoxy-alpha-D-galactopyranose; dTDP-3-dimethylamino-3,6-dideoxy-alpha-D-galactopyranose; dTDP-3-dehydro-6-deoxy-alpha-D-galactopyranose; dTDP-3-acetamido-3,6-dideoxy-alpha-D-galactopyranose; dTDP-alpha-D-fucofuranose; dTDP-3-O-methyl-4-oxo-2,6-dideoxy-L-mannose; dTDP-3-N,N-dimethylamino-2,3,6-trideoxy-4-keto-D-glucose; dTDP-3-N,N-dimethylamino-4-oxo-2,3,6-trideoxy-L-allose; dTDP-4-hydroxyamino-4,6-dideoxy-alpha-D-glucose; dTDP-4-deoxy-4-thio-alpha-D-digitoxose; dTDP-3-O-methyl-beta-L-rhamnose; dTDP-4-oxo-alpha-D-xylose; dTDP-4-oxo-2-deoxy-alpha-D-pentos-2-ene; dTDP-4-oxo-2-deoxy-beta-L-xylose; dTDP-4-amino-2,4-dideoxy-beta-L-xylose; dTDP-4-methylamino-2,4-dideoxy-beta-L-xylose; dTDP-4-ethylamino-3-O-methyl-2,4-dideoxy-L-threo-pentopyranose; dTDP-3-methyl-4-oxo-alpha-D-ribopyranose; dTDP-madurosamine

[Modules complete in this genome]
* dTDP-L-Rha biosynthesis, Glc-1P => dTDP-L-Rha (M00793)

[Related pathways]
* Novobiocin biosynthesis; Amino sugar and nucleotide sugar metabolism; Streptomycin biosynthesis
